bg11-EX_photon_e:478.046-treatment_3h_34.5Context_Model (extrevaro/e-merlin): Transport, Inner Membrane
Organism: an organism or community that the file does not name
11 reactions and 26 genes.
The model file names no subsystems; reactions are grouped by the subsystem or pathway that their identifiers have in BiGG, VMH, KEGG or MetaCyc, so a group may be only a fragment of its pathway.

reaction | equation | compartment | EC | gene rule | PMID
H2CO3_NAt_syn: Bicarbonate transport (Na/HCO3 cotransport periplasme) | Sodium [periplasm] + Bicarbonate [periplasm] => Bicarbonate [cytosol] + Sodium [cytosol] | several | - | SGL_RS09335 or SGL_RS15100 | -
GLCt2pp: D-glucose transport in via proton symport (periplasm) | H+ [periplasm] + D-Glucose [periplasm] <=> D-Glucose [cytosol] + H+ [cytosol] | several | - | SGL_RS13045 | -
ARGabcpp: L-arginine transport via ABC system (periplasm) | H2O [cytosol] + ATP C10H12N5O13P3 [cytosol] + L-Arginine [periplasm] => ADP C10H12N5O10P2 [cytosol] + H+ [cytosol] + Phosphate [cytosol] + L-Arginine [cytosol] | several | 3.6.3.21 | SGL_RS07090 and SGL_RS08035 | -
LYSabcpp: L-lysine transport via ABC system (periplasm) | H2O [cytosol] + ATP C10H12N5O13P3 [cytosol] + L-Lysine [periplasm] => ADP C10H12N5O10P2 [cytosol] + H+ [cytosol] + Phosphate [cytosol] + L-Lysine [cytosol] | several | 3.6.3.21 | SGL_RS07090 and SGL_RS08035 | -
GLNabcpp: L-glutamine transport via ABC system (periplasm) | H2O [cytosol] + ATP C10H12N5O13P3 [cytosol] + L-Glutamine [periplasm] => ADP C10H12N5O10P2 [cytosol] + H+ [cytosol] + Phosphate [cytosol] + L-Glutamine [cytosol] | several | 3.6.3.21 | SGL_RS07090 and SGL_RS08035 | -
CUabcpp: Copper transport via ABC system (periplasm) | H2O [cytosol] + ATP C10H12N5O13P3 [cytosol] + Copper [periplasm] => ADP C10H12N5O10P2 [cytosol] + H+ [cytosol] + Phosphate [cytosol] + Copper [cytosol] | several | 3.6.3.4 | SGL_RS05435 or SGL_RS12475 | -
NO3abcpp: Nitrate transport via ABC system (periplasm) | H2O [cytosol] + ATP C10H12N5O13P3 [cytosol] + Nitrate [periplasm] => ADP C10H12N5O10P2 [cytosol] + H+ [cytosol] + Phosphate [cytosol] + Nitrate [cytosol] | several | 3.6.3.26 | (SGL_RS05565 and SGL_RS05570 and SGL_RS06585 and SGL_RS06595) or (SGL_RS05565 and SGL_RS06585 and SGL_RS06590 and SGL_RS06595) or (SGL_RS05570 and SGL_RS06580 and SGL_RS06585 and SGL_RS06595) or (SGL_RS06580 and SGL_RS06585 and SGL_RS06590 and SGL_RS06595) or (SGL_RS05565 and SGL_RS05570 and SGL_RS05575 and SGL_RS06585 and SGL_RS15515) or (SGL_RS05565 and SGL_RS05575 and SGL_RS06585 and SGL_RS06590 and SGL_RS15515) or (SGL_RS05570 and SGL_RS05575 and SGL_RS06580 and SGL_RS06585 and SGL_RS15515) or (SGL_RS05575 and SGL_RS06580 and SGL_RS06585 and SGL_RS06590 and SGL_RS15515) | -
H2tpp: Hydrogen transport diffusion (periplasm) | Hydrogen [periplasm] <=> Hydrogen [cytosol] | several | - | SGL_RS09725 and SGL_RS09740 and SGL_RS09745 and SGL_RS09755 and SGL_RS09760 | -
MNt2pp: Manganese (Mn+2) transport in via proton symport (periplasm) | H+ [periplasm] + Manganese [periplasm] => H+ [cytosol] + Manganese [cytosol] | several | - | SGL_RS08810 and SGL_RS08815 and SGL_RS08820 | -
H2Otpp: H2O transport via diffusion (periplasm) | H2O [periplasm] <=> H2O [cytosol] | several | - | SGL_RS08525 | -
CA2abcpp: Calcium transport via ABC system (periplasm) | H2O [cytosol] + ATP C10H12N5O13P3 [cytosol] + Calcium [periplasm] => ADP C10H12N5O10P2 [cytosol] + H+ [cytosol] + Phosphate [cytosol] + Calcium [cytosol] | several | 3.6.3, 3.6.3.8 | SGL_RS08700 or SGL_RS16270 | -